Pseudomonas_aeruginosa_W45909_SEED_model (liaochen1988/Source_code_for_Pseudomonas_Metabolomics_Paper): Vitamin B6 metabolism
Organism: Pseudomonas aeruginosa
13 reactions and 13 genes.
The model file names no subsystems; reactions are grouped by the subsystem or pathway that their identifiers have in BiGG, VMH, KEGG or MetaCyc, so a group may be only a fragment of its pathway.

reaction | equation | compartment | EC | gene rule | PMID
rxn01331_c0: D-erythrose 4-phosphate:NAD+ oxidoreductase | H2O + NAD + D-Erythrose4-phosphate => NADH + 2 H+ + 4-Phosphoerythronate | cytosol_0 | 1.2.1.72 | fig|287.6636.peg.1903 or fig|287.6636.peg.585 | -
rxn02939_c0: 4-phospho-D-erythronate:NAD+ 2-oxidoreductase | NAD + 4-Phosphoerythronate <=> NADH + H+ + 2-Oxo-3-hydroxy-4-phosphobutanoate | cytosol_0 | 1.1.1.290 | fig|287.6636.peg.3993 | -
rxn03445_c0: O-Phospho-4-hydroxy-L-threonine:2-oxoglutarate aminotransferase | 2-Oxoglutarate + 4-(Phosphonooxy)-threonine <=> L-Glutamate + 2-Oxo-3-hydroxy-4-phosphobutanoate | cytosol_0 | 2.6.1.52 | fig|287.6636.peg.1932 | -
rxn03951_c0: NAD-dependent threonine 4-phosphate dehydrogenase | NAD + 4-(Phosphonooxy)-threonine <=> NADH + H+ + 2-Amino-3-oxo-4-phosphonooxybutyrate | cytosol_0 | 1.1.1.262 | (fig|287.6636.peg.3107 or fig|287.6636.peg.630) or (fig|287.6636.peg.630 or fig|287.6636.peg.3107) | -
rxn05116_c0: rxn05116 | H+ + 2-Amino-3-oxo-4-phosphonooxybutyrate => CO2 + 3-Amino-2-oxopropyl phosphate | cytosol_0 | - | fig|287.6636.peg.630 or fig|287.6636.peg.3107 | -
rxn04070_c0: pyridoxine 5'-phosphate synthase | 1-deoxy-D-xylulose5-phosphate + 3-Amino-2-oxopropyl phosphate => 2 H2O + Phosphate + H+ + Pyridoxine phosphate | cytosol_0 | 2.6.99.2 | fig|287.6636.peg.4804 | -
rxn01396_c0: ATP pyridoxine 5 phosphotransferase | ATP + Pyridoxol <=> ADP + H+ + Pyridoxine phosphate | cytosol_0 | 2.7.1.-, 2.7.1.35 | fig|287.6636.peg.6387 or (fig|287.6636.peg.3605 or fig|287.6636.peg.6366) | -
rxn00209_c0: Pyridoxine 5-phosphate:oxygen oxidoreductase (deaminating) | O2 + Pyridoxine phosphate => Pyridoxal phosphate + H2O2 | cytosol_0 | 1.4.3.5 | fig|287.6636.peg.4343 | -
rxn00124_c0: ATP:pyridoxal 5'-phosphotransferase | ATP + Pyridoxal <=> ADP + Pyridoxal phosphate + H+ | cytosol_0 | 2.7.1.35 | fig|287.6636.peg.6387 or (fig|287.6636.peg.6366 or fig|287.6636.peg.3605) | -
rxn03446_c0: O-Phospho-4-hydroxy-L-threonine phospho-lyase (adding water) | H2O + 4-(Phosphonooxy)-threonine => Phosphate + 4-Hydroxy-L-threonine | cytosol_0 | 4.2.3.1 | fig|287.6636.peg.1301 | -
rxn01807_c0: ATP:pyridoxal 5'-phosphotransferase | ATP + PM <=> ADP + H+ + Pyridoxamine phosphate | cytosol_0 | 2.7.1.35 | fig|287.6636.peg.6387 or (fig|287.6636.peg.6366 or fig|287.6636.peg.3605) | -
rxn00208_c0: Pyridoxamine-5'-phosphate:oxygen oxidoreductase (deaminating) | H2O + O2 + Pyridoxamine phosphate => NH3 + Pyridoxal phosphate + H2O2 | cytosol_0 | 1.4.3.5 | fig|287.6636.peg.4343 | -
rxn01252_c0: Pyridoxine:oxygen oxidoreductase (deaminating) | O2 + Pyridoxol => H2O2 + Pyridoxal | cytosol_0 | 1.1.3.12, 1.4.3.5 | fig|287.6636.peg.1328 or fig|287.6636.peg.1328 | -